A KEGG organism pathway
Organism: Sinocyclocheilus grahami (golden-line barbel) (Eukaryotes > Animals > Fishes > Cypriniformes) (part 1 of 2)
Genes are placed on KEGG's reference pathway by orthology. The organism may not use every step.

Reaction sequence 1:
1) Acetyl-[acyl-carrier protein] + Malonyl-[acyl-carrier protein] => Acetoacetyl-[acp]. Acetyl-[acyl-carrier protein] + Malonyl-[acyl-carrier protein] <=> Acetoacetyl-[acp] + CO2 + Acyl-carrier protein (R04355, EC 2.3.1.179, 2.3.1.85). Catalysed by fatty acid synthase, animal type: 107565779, fasn (107581585); 3-oxoacyl-[acyl-carrier-protein] synthase II: 107557465, 107566624.
2) Acetoacetyl-[acp] => (3R)-3-Hydroxybutanoyl-[acyl-carrier protein]. (3R)-3-Hydroxybutanoyl-[acyl-carrier protein] + NADP+ <=> Acetoacetyl-[acp] + NADPH + H+ (R04533, EC 2.3.1.85, 1.1.1.-). Catalysed by fatty acid synthase, animal type: 107565779, fasn; carbonyl reductase 4 / 3-oxoacyl-[acyl-carrier protein] reductase beta subunit: 107597475, 107601946.
3) (3R)-3-Hydroxybutanoyl-[acyl-carrier protein] => But-2-enoyl-[acyl-carrier protein]. (3R)-3-Hydroxybutanoyl-[acyl-carrier protein] <=> But-2-enoyl-[acyl-carrier protein] + H2O (R04428, EC 2.3.1.85, 4.2.1.-). Catalysed by fatty acid synthase, animal type: 107565779, fasn; 3-hydroxyacyl-thioester dehydratase, animal type: 107586974.
4) But-2-enoyl-[acyl-carrier protein] => Butyryl-[acp]. Butyryl-[acp] + NADP+ <=> But-2-enoyl-[acyl-carrier protein] + NADPH + H+ (R04430, EC 2.3.1.85, 1.3.1.-). Catalysed by fatty acid synthase, animal type: 107565779, fasn; mitochondrial enoyl-[acyl-carrier protein] reductase / trans-2-enoyl-CoA reductase: 107560497, mecr (107598945).
5) Butyryl-[acp] + Malonyl-[acyl-carrier protein] => 3-Oxohexanoyl-[acp]. Butyryl-[acp] + Malonyl-[acyl-carrier protein] <=> 3-Oxohexanoyl-[acp] + CO2 + Acyl-carrier protein (R04952, EC 2.3.1.179, 2.3.1.85). Catalysed by fatty acid synthase, animal type: 107565779, fasn; 3-oxoacyl-[acyl-carrier-protein] synthase II: 107557465, 107566624.
6) 3-Oxohexanoyl-[acp] => (3R)-3-Hydroxyhexanoyl-[acyl-carrier protein]. (3R)-3-Hydroxyhexanoyl-[acyl-carrier protein] + NADP+ <=> 3-Oxohexanoyl-[acp] + NADPH + H+ (R04953, EC 2.3.1.85, 1.1.1.-). Catalysed by fatty acid synthase, animal type: 107565779, fasn; carbonyl reductase 4 / 3-oxoacyl-[acyl-carrier protein] reductase beta subunit: 107597475, 107601946.
7) (3R)-3-Hydroxyhexanoyl-[acyl-carrier protein] => trans-Hex-2-enoyl-[acp]. (3R)-3-Hydroxyhexanoyl-[acyl-carrier protein] <=> trans-Hex-2-enoyl-[acp] + H2O (R04954, EC 2.3.1.85, 4.2.1.-). Catalysed by fatty acid synthase, animal type: 107565779, fasn; 3-hydroxyacyl-thioester dehydratase, animal type: 107586974.
8) trans-Hex-2-enoyl-[acp] => Hexanoyl-[acp]. Hexanoyl-[acp] + NADP+ <=> trans-Hex-2-enoyl-[acp] + NADPH + H+ (R04956, EC 2.3.1.85, 1.3.1.-). Catalysed by fatty acid synthase, animal type: 107565779, fasn; mitochondrial enoyl-[acyl-carrier protein] reductase / trans-2-enoyl-CoA reductase: 107560497, mecr.
9) Hexanoyl-[acp] + Malonyl-[acyl-carrier protein] => 3-Oxooctanoyl-[acp]. Hexanoyl-[acp] + Malonyl-[acyl-carrier protein] <=> 3-Oxooctanoyl-[acp] + CO2 + Acyl-carrier protein (R04957, EC 2.3.1.179, 2.3.1.85). Catalysed by fatty acid synthase, animal type: 107565779, fasn; 3-oxoacyl-[acyl-carrier-protein] synthase II: 107557465, 107566624.
10) 3-Oxooctanoyl-[acp] => (3R)-3-Hydroxyoctanoyl-[acyl-carrier protein]. (3R)-3-Hydroxyoctanoyl-[acyl-carrier protein] + NADP+ <=> 3-Oxooctanoyl-[acp] + NADPH + H+ (R04536, EC 2.3.1.85, 1.1.1.-). Catalysed by fatty acid synthase, animal type: 107565779, fasn; carbonyl reductase 4 / 3-oxoacyl-[acyl-carrier protein] reductase beta subunit: 107597475, 107601946.
11) (3R)-3-Hydroxyoctanoyl-[acyl-carrier protein] => trans-Oct-2-enoyl-[acp]. (3R)-3-Hydroxyoctanoyl-[acyl-carrier protein] <=> trans-Oct-2-enoyl-[acp] + H2O (R04537, EC 2.3.1.85, 4.2.1.-). Catalysed by fatty acid synthase, animal type: 107565779, fasn; 3-hydroxyacyl-thioester dehydratase, animal type: 107586974.
12) trans-Oct-2-enoyl-[acp] => Octanoyl-[acp]. Octanoyl-[acp] + NADP+ <=> trans-Oct-2-enoyl-[acp] + NADPH + H+ (R04959, EC 2.3.1.85, 1.3.1.-). Catalysed by fatty acid synthase, animal type: 107565779, fasn; mitochondrial enoyl-[acyl-carrier protein] reductase / trans-2-enoyl-CoA reductase: 107560497, mecr.
13) Octanoyl-[acp] + Malonyl-[acyl-carrier protein] => 3-Oxodecanoyl-[acp]. Octanoyl-[acp] + Malonyl-[acyl-carrier protein] <=> 3-Oxodecanoyl-[acp] + CO2 + Acyl-carrier protein (R04960, EC 2.3.1.179, 2.3.1.85). Catalysed by fatty acid synthase, animal type: 107565779, fasn; 3-oxoacyl-[acyl-carrier-protein] synthase II: 107557465, 107566624.
14) 3-Oxodecanoyl-[acp] => (3R)-3-Hydroxydecanoyl-[acyl-carrier protein]. (3R)-3-Hydroxydecanoyl-[acyl-carrier protein] + NADP+ <=> 3-Oxodecanoyl-[acp] + NADPH (R04534, EC 2.3.1.85, 1.1.1.-). Catalysed by fatty acid synthase, animal type: 107565779, fasn; carbonyl reductase 4 / 3-oxoacyl-[acyl-carrier protein] reductase beta subunit: 107597475, 107601946.
15) (3R)-3-Hydroxydecanoyl-[acyl-carrier protein] => trans-Dec-2-enoyl-[acp]. (3R)-3-Hydroxydecanoyl-[acyl-carrier protein] <=> trans-Dec-2-enoyl-[acp] + H2O (R04535, EC 2.3.1.85, 4.2.1.-). Catalysed by fatty acid synthase, animal type: 107565779, fasn; 3-hydroxyacyl-thioester dehydratase, animal type: 107586974.
16) trans-Dec-2-enoyl-[acp] => Decanoyl-[acp]. Decanoyl-[acp] + NADP+ <=> trans-Dec-2-enoyl-[acp] + NADPH + H+ (R04962, EC 2.3.1.85, 1.3.1.-). Catalysed by fatty acid synthase, animal type: 107565779, fasn; mitochondrial enoyl-[acyl-carrier protein] reductase / trans-2-enoyl-CoA reductase: 107560497, mecr.
17) Decanoyl-[acp] + Malonyl-[acyl-carrier protein] => 3-Oxododecanoyl-[acp]. Decanoyl-[acp] + Malonyl-[acyl-carrier protein] <=> 3-Oxododecanoyl-[acp] + CO2 + Acyl-carrier protein (R04963, EC 2.3.1.179, 2.3.1.85). Catalysed by fatty acid synthase, animal type: 107565779, fasn; 3-oxoacyl-[acyl-carrier-protein] synthase II: 107557465, 107566624.
18) 3-Oxododecanoyl-[acp] => (3R)-3-Hydroxydodecanoyl-[acyl-carrier protein]. (3R)-3-Hydroxydodecanoyl-[acyl-carrier protein] + NADP+ <=> 3-Oxododecanoyl-[acp] + NADPH + H+ (R04964, EC 2.3.1.85, 1.1.1.-). Catalysed by fatty acid synthase, animal type: 107565779, fasn; carbonyl reductase 4 / 3-oxoacyl-[acyl-carrier protein] reductase beta subunit: 107597475, 107601946.
19) (3R)-3-Hydroxydodecanoyl-[acyl-carrier protein] => trans-Dodec-2-enoyl-[acp]. (3R)-3-Hydroxydodecanoyl-[acyl-carrier protein] <=> trans-Dodec-2-enoyl-[acp] + H2O (R04965, EC 2.3.1.85, 4.2.1.-). Catalysed by fatty acid synthase, animal type: 107565779, fasn; 3-hydroxyacyl-thioester dehydratase, animal type: 107586974.
20) trans-Dodec-2-enoyl-[acp] => Dodecanoyl-[acyl-carrier protein]. Dodecanoyl-[acyl-carrier protein] + NADP+ <=> trans-Dodec-2-enoyl-[acp] + NADPH + H+ (R04725, EC 2.3.1.85, 1.3.1.-). Catalysed by fatty acid synthase, animal type: 107565779, fasn; mitochondrial enoyl-[acyl-carrier protein] reductase / trans-2-enoyl-CoA reductase: 107560497, mecr.
21) Dodecanoyl-[acyl-carrier protein] + Malonyl-[acyl-carrier protein] => 3-Oxotetradecanoyl-[acp]. Dodecanoyl-[acyl-carrier protein] + Malonyl-[acyl-carrier protein] <=> 3-Oxotetradecanoyl-[acp] + CO2 + Acyl-carrier protein (R04726, EC 2.3.1.179, 2.3.1.85). Catalysed by fatty acid synthase, animal type: 107565779, fasn; 3-oxoacyl-[acyl-carrier-protein] synthase II: 107557465, 107566624.
22) 3-Oxotetradecanoyl-[acp] => (3R)-3-Hydroxytetradecanoyl-[acyl-carrier protein]. (3R)-3-Hydroxytetradecanoyl-[acyl-carrier protein] + NADP+ <=> 3-Oxotetradecanoyl-[acp] + NADPH + H+ (R04566, EC 2.3.1.85, 1.1.1.-). Catalysed by fatty acid synthase, animal type: 107565779, fasn; carbonyl reductase 4 / 3-oxoacyl-[acyl-carrier protein] reductase beta subunit: 107597475, 107601946.
23) (3R)-3-Hydroxytetradecanoyl-[acyl-carrier protein] => trans-Tetradec-2-enoyl-[acp]. (3R)-3-Hydroxytetradecanoyl-[acyl-carrier protein] <=> trans-Tetradec-2-enoyl-[acp] + H2O (R04568, EC 2.3.1.85, 4.2.1.-). Catalysed by fatty acid synthase, animal type: 107565779, fasn; 3-hydroxyacyl-thioester dehydratase, animal type: 107586974.
24) trans-Tetradec-2-enoyl-[acp] => Tetradecanoyl-[acp]. Tetradecanoyl-[acp] + NADP+ <=> trans-Tetradec-2-enoyl-[acp] + NADPH + H+ (R04967, EC 2.3.1.85, 1.3.1.-). Catalysed by fatty acid synthase, animal type: 107565779, fasn; mitochondrial enoyl-[acyl-carrier protein] reductase / trans-2-enoyl-CoA reductase: 107560497, mecr.
25) Tetradecanoyl-[acp] + Malonyl-[acyl-carrier protein] => 3-Oxohexadecanoyl-[acp]. Tetradecanoyl-[acp] + Malonyl-[acyl-carrier protein] <=> 3-Oxohexadecanoyl-[acp] + CO2 + Acyl-carrier protein (R04968, EC 2.3.1.179, 2.3.1.85). Catalysed by fatty acid synthase, animal type: 107565779, fasn; 3-oxoacyl-[acyl-carrier-protein] synthase II: 107557465, 107566624.
26) 3-Oxohexadecanoyl-[acp] => (3R)-3-Hydroxypalmitoyl-[acyl-carrier protein]. (3R)-3-Hydroxypalmitoyl-[acyl-carrier protein] + NADP+ <=> 3-Oxohexadecanoyl-[acp] + NADPH + H+ (R04543, EC 2.3.1.85, 1.1.1.-). Catalysed by fatty acid synthase, animal type: 107565779, fasn; carbonyl reductase 4 / 3-oxoacyl-[acyl-carrier protein] reductase beta subunit: 107597475, 107601946.
27) (3R)-3-Hydroxypalmitoyl-[acyl-carrier protein] => trans-Hexadec-2-enoyl-[acp]. (3R)-3-Hydroxypalmitoyl-[acyl-carrier protein] <=> trans-Hexadec-2-enoyl-[acp] + H2O (R04544, EC 2.3.1.85, 4.2.1.-). Catalysed by fatty acid synthase, animal type: 107565779, fasn; 3-hydroxyacyl-thioester dehydratase, animal type: 107586974.
28) trans-Hexadec-2-enoyl-[acp] => Hexadecanoyl-[acp]. Hexadecanoyl-[acp] + NADP+ <=> trans-Hexadec-2-enoyl-[acp] + NADPH + H+ (R04970, EC 2.3.1.85, 1.3.1.-). Catalysed by fatty acid synthase, animal type: 107565779, fasn; mitochondrial enoyl-[acyl-carrier protein] reductase / trans-2-enoyl-CoA reductase: 107560497, mecr.

Reaction sequence 2:
1) Palmitoyl-CoA => trans-Hexadec-2-enoyl-CoA. Palmitoyl-CoA + FAD <=> trans-Hexadec-2-enoyl-CoA + FADH2 (R01279, EC 1.3.3.6, 1.3.8.7, 1.3.8.8, 1.3.8.9). Catalysed by acyl-CoA oxidase: acox1 (107561335), acox3 (107597901); acyl-CoA dehydrogenase: 107584839, 107602542; long-chain-acyl-CoA dehydrogenase: 107576428; very long chain acyl-CoA dehydrogenase: 107595296, acadvl (107597078).
2) trans-Hexadec-2-enoyl-CoA <=> (S)-3-Hydroxyhexadecanoyl-CoA. (S)-3-Hydroxyhexadecanoyl-CoA <=> trans-Hexadec-2-enoyl-CoA + H2O (R04738, EC 4.2.1.17). Catalysed by enoyl-CoA hydratase: echs1 (107552936), 107601864; enoyl-CoA hydratase / 3-hydroxyacyl-CoA dehydrogenase / 3,2-trans-enoyl-CoA isomerase: ehhadh (107596516); enoyl-CoA hydratase / long-chain 3-hydroxyacyl-CoA dehydrogenase: 107550361, hadhaa (107593272), 107594700, 107600864.
3) (S)-3-Hydroxyhexadecanoyl-CoA <=> 3-Oxopalmitoyl-CoA. (S)-3-Hydroxyhexadecanoyl-CoA + NAD+ <=> 3-Oxopalmitoyl-CoA + NADH + H+ (R04737, EC 1.1.1.211, 1.1.1.35). Catalysed by 3-hydroxyacyl-CoA dehydrogenase: hadh (107583243), 107594428; enoyl-CoA hydratase / 3-hydroxyacyl-CoA dehydrogenase / 3,2-trans-enoyl-CoA isomerase: ehhadh; enoyl-CoA hydratase / long-chain 3-hydroxyacyl-CoA dehydrogenase: 107550361, hadhaa, 107594700, 107600864.
4) 3-Oxopalmitoyl-CoA <=> Tetradecanoyl-CoA + Acetyl-CoA. Tetradecanoyl-CoA + Acetyl-CoA <=> CoA + 3-Oxopalmitoyl-CoA (R03991, EC 2.3.1.16). Catalysed by acetyl-CoA acyltransferase 2: acaa2 (107559599); acetyl-CoA acyltransferase: 107550362, hadhb (107593292); acetyl-CoA acyltransferase 1: 107576177, acaa1 (107591283).
5) Tetradecanoyl-CoA => trans-Tetradec-2-enoyl-CoA. Tetradecanoyl-CoA + FAD <=> trans-Tetradec-2-enoyl-CoA + FADH2 (R03990, EC 1.3.3.6, 1.3.8.7, 1.3.8.8, 1.3.8.9). Catalysed by acyl-CoA oxidase: acox1, acox3; acyl-CoA dehydrogenase: 107584839, 107602542; long-chain-acyl-CoA dehydrogenase: 107576428; very long chain acyl-CoA dehydrogenase: 107595296, acadvl.
6) trans-Tetradec-2-enoyl-CoA <=> (S)-3-Hydroxytetradecanoyl-CoA. (S)-3-Hydroxytetradecanoyl-CoA <=> trans-Tetradec-2-enoyl-CoA + H2O (R04740, EC 4.2.1.17). Catalysed by enoyl-CoA hydratase: echs1, 107601864; enoyl-CoA hydratase / 3-hydroxyacyl-CoA dehydrogenase / 3,2-trans-enoyl-CoA isomerase: ehhadh; enoyl-CoA hydratase / long-chain 3-hydroxyacyl-CoA dehydrogenase: 107550361, hadhaa, 107594700, 107600864.
7) (S)-3-Hydroxytetradecanoyl-CoA <=> 3-Oxotetradecanoyl-CoA. (S)-3-Hydroxytetradecanoyl-CoA + NAD+ <=> 3-Oxotetradecanoyl-CoA + NADH (R04739, EC 1.1.1.211, 1.1.1.35). Catalysed by 3-hydroxyacyl-CoA dehydrogenase: hadh, 107594428; enoyl-CoA hydratase / 3-hydroxyacyl-CoA dehydrogenase / 3,2-trans-enoyl-CoA isomerase: ehhadh; enoyl-CoA hydratase / long-chain 3-hydroxyacyl-CoA dehydrogenase: 107550361, hadhaa, 107594700, 107600864.
8) 3-Oxotetradecanoyl-CoA <=> Lauroyl-CoA + Acetyl-CoA. Lauroyl-CoA + Acetyl-CoA <=> CoA + 3-Oxotetradecanoyl-CoA (R03858, EC 2.3.1.16). Catalysed by acetyl-CoA acyltransferase 2: acaa2; acetyl-CoA acyltransferase: 107550362, hadhb; acetyl-CoA acyltransferase 1: 107576177, acaa1.
9) Lauroyl-CoA => 2-trans-Dodecenoyl-CoA. Lauroyl-CoA + FAD <=> 2-trans-Dodecenoyl-CoA + FADH2 (R03857, EC 1.3.3.6, 1.3.8.7, 1.3.8.8). Catalysed by acyl-CoA oxidase: acox1, acox3; acyl-CoA dehydrogenase: 107584839, 107602542; long-chain-acyl-CoA dehydrogenase: 107576428.
10) 2-trans-Dodecenoyl-CoA <=> (S)-3-Hydroxydodecanoyl-CoA. (S)-3-Hydroxydodecanoyl-CoA <=> 2-trans-Dodecenoyl-CoA + H2O (R04170, EC 4.2.1.17). Catalysed by enoyl-CoA hydratase: echs1, 107601864; enoyl-CoA hydratase / 3-hydroxyacyl-CoA dehydrogenase / 3,2-trans-enoyl-CoA isomerase: ehhadh; enoyl-CoA hydratase / long-chain 3-hydroxyacyl-CoA dehydrogenase: 107550361, hadhaa, 107594700, 107600864.
11) (S)-3-Hydroxydodecanoyl-CoA <=> 3-Oxododecanoyl-CoA. (S)-3-Hydroxydodecanoyl-CoA + NAD+ <=> 3-Oxododecanoyl-CoA + NADH + H+ (R04741, EC 1.1.1.211, 1.1.1.35). Catalysed by 3-hydroxyacyl-CoA dehydrogenase: hadh, 107594428; enoyl-CoA hydratase / 3-hydroxyacyl-CoA dehydrogenase / 3,2-trans-enoyl-CoA isomerase: ehhadh; enoyl-CoA hydratase / long-chain 3-hydroxyacyl-CoA dehydrogenase: 107550361, hadhaa, 107594700, 107600864.
12) 3-Oxododecanoyl-CoA <=> Decanoyl-CoA + Acetyl-CoA. Decanoyl-CoA + Acetyl-CoA <=> CoA + 3-Oxododecanoyl-CoA (R04742, EC 2.3.1.16). Catalysed by acetyl-CoA acyltransferase 2: acaa2; acetyl-CoA acyltransferase: 107550362, hadhb; acetyl-CoA acyltransferase 1: 107576177, acaa1.
13) Decanoyl-CoA => trans-Dec-2-enoyl-CoA. Decanoyl-CoA + FAD <=> trans-Dec-2-enoyl-CoA + FADH2 (R04754, EC 1.3.3.6, 1.3.8.7, 1.3.8.8). Catalysed by acyl-CoA oxidase: acox1, acox3; acyl-CoA dehydrogenase: 107584839, 107602542; long-chain-acyl-CoA dehydrogenase: 107576428.
14) trans-Dec-2-enoyl-CoA <=> (S)-Hydroxydecanoyl-CoA. (S)-Hydroxydecanoyl-CoA <=> trans-Dec-2-enoyl-CoA + H2O (R04744, EC 4.2.1.17). Catalysed by enoyl-CoA hydratase: echs1, 107601864; enoyl-CoA hydratase / 3-hydroxyacyl-CoA dehydrogenase / 3,2-trans-enoyl-CoA isomerase: ehhadh; enoyl-CoA hydratase / long-chain 3-hydroxyacyl-CoA dehydrogenase: 107550361, hadhaa, 107594700, 107600864.
15) (S)-Hydroxydecanoyl-CoA <=> 3-Oxodecanoyl-CoA. (S)-Hydroxydecanoyl-CoA + NAD+ <=> 3-Oxodecanoyl-CoA + NADH + H+ (R04743, EC 1.1.1.211, 1.1.1.35). Catalysed by 3-hydroxyacyl-CoA dehydrogenase: hadh, 107594428; enoyl-CoA hydratase / 3-hydroxyacyl-CoA dehydrogenase / 3,2-trans-enoyl-CoA isomerase: ehhadh; enoyl-CoA hydratase / long-chain 3-hydroxyacyl-CoA dehydrogenase: 107550361, hadhaa, 107594700, 107600864.
16) 3-Oxodecanoyl-CoA <=> Octanoyl-CoA + Acetyl-CoA. Octanoyl-CoA + Acetyl-CoA <=> CoA + 3-Oxodecanoyl-CoA (R03778, EC 2.3.1.16). Catalysed by acetyl-CoA acyltransferase 2: acaa2; acetyl-CoA acyltransferase: 107550362, hadhb; acetyl-CoA acyltransferase 1: 107576177, acaa1.
17) Octanoyl-CoA => trans-Oct-2-enoyl-CoA. Octanoyl-CoA + FAD <=> trans-Oct-2-enoyl-CoA + FADH2 (R03777, EC 1.3.3.6, 1.3.8.7, 1.3.8.8). Catalysed by acyl-CoA oxidase: acox1, acox3; acyl-CoA dehydrogenase: 107584839, 107602542; long-chain-acyl-CoA dehydrogenase: 107576428.
18) trans-Oct-2-enoyl-CoA <=> (S)-3-Hydroxyoctanoyl-CoA. (S)-3-Hydroxyoctanoyl-CoA <=> trans-Oct-2-enoyl-CoA + H2O (R04746, EC 4.2.1.17). Catalysed by enoyl-CoA hydratase: echs1, 107601864; enoyl-CoA hydratase / 3-hydroxyacyl-CoA dehydrogenase / 3,2-trans-enoyl-CoA isomerase: ehhadh; enoyl-CoA hydratase / long-chain 3-hydroxyacyl-CoA dehydrogenase: 107550361, hadhaa, 107594700, 107600864.
19) (S)-3-Hydroxyoctanoyl-CoA <=> 3-Oxooctanoyl-CoA. (S)-3-Hydroxyoctanoyl-CoA + NAD+ <=> 3-Oxooctanoyl-CoA + NADH + H+ (R04745, EC 1.1.1.211, 1.1.1.35). Catalysed by 3-hydroxyacyl-CoA dehydrogenase: hadh, 107594428; enoyl-CoA hydratase / 3-hydroxyacyl-CoA dehydrogenase / 3,2-trans-enoyl-CoA isomerase: ehhadh; enoyl-CoA hydratase / long-chain 3-hydroxyacyl-CoA dehydrogenase: 107550361, hadhaa, 107594700, 107600864.
20) 3-Oxooctanoyl-CoA <=> Hexanoyl-CoA + Acetyl-CoA. Hexanoyl-CoA + Acetyl-CoA <=> CoA + 3-Oxooctanoyl-CoA (R04747, EC 2.3.1.16). Catalysed by acetyl-CoA acyltransferase 2: acaa2; acetyl-CoA acyltransferase: 107550362, hadhb; acetyl-CoA acyltransferase 1: 107576177, acaa1.
21) Hexanoyl-CoA => trans-Hex-2-enoyl-CoA. Hexanoyl-CoA + FAD <=> trans-Hex-2-enoyl-CoA + FADH2 (R04751, EC 1.3.3.6, 1.3.8.1, 1.3.8.5, 1.3.8.7, 1.3.8.8). Catalysed by acyl-CoA oxidase: acox1, acox3; butyryl-CoA dehydrogenase: 107567748, 107589029; acyl-CoA dehydrogenase: 107584839, 107602542; long-chain-acyl-CoA dehydrogenase: 107576428; short-chain 2-methylacyl-CoA dehydrogenase: 107574492, 107580754.
22) trans-Hex-2-enoyl-CoA <=> (S)-Hydroxyhexanoyl-CoA. (S)-Hydroxyhexanoyl-CoA <=> trans-Hex-2-enoyl-CoA + H2O (R04749, EC 4.2.1.17). Catalysed by enoyl-CoA hydratase: echs1, 107601864; enoyl-CoA hydratase / 3-hydroxyacyl-CoA dehydrogenase / 3,2-trans-enoyl-CoA isomerase: ehhadh; enoyl-CoA hydratase / long-chain 3-hydroxyacyl-CoA dehydrogenase: 107550361, hadhaa, 107594700, 107600864.
23) (S)-Hydroxyhexanoyl-CoA <=> 3-Oxohexanoyl-CoA. (S)-Hydroxyhexanoyl-CoA + NAD+ <=> 3-Oxohexanoyl-CoA + NADH + H+ (R04748, EC 1.1.1.211, 1.1.1.35). Catalysed by 3-hydroxyacyl-CoA dehydrogenase: hadh, 107594428; enoyl-CoA hydratase / 3-hydroxyacyl-CoA dehydrogenase / 3,2-trans-enoyl-CoA isomerase: ehhadh; enoyl-CoA hydratase / long-chain 3-hydroxyacyl-CoA dehydrogenase: 107550361, hadhaa, 107594700, 107600864.
24) 3-Oxohexanoyl-CoA <=> Butanoyl-CoA + Acetyl-CoA. Acetyl-CoA + Butanoyl-CoA <=> CoA + 3-Oxohexanoyl-CoA (R01177, EC 2.3.1.16, 2.3.1.9). Catalysed by acetyl-CoA C-acetyltransferase: 107549121, 107565255, acat1 (107583377), 107601581; acetyl-CoA acyltransferase 2: acaa2; acetyl-CoA acyltransferase: 107550362, hadhb; acetyl-CoA acyltransferase 1: 107576177, acaa1.

This pathway is Fatty acid metabolism - Sinocyclocheilus grahami (golden-line barbel).
KEGG pathway sgh01212
Class: Pathway map
